One subsystem of AGORA2 Escherichia coli KTE100, a genome-scale metabolic model of Escherichia coli KTE100, version 2.01: 13 reactions and 22 genes.

1. S-Alkyl-L-cysteine S-oxide alkyl-sulfenate-lyase
   S-Alkyl-L-cysteine S-oxide <-> 2-aminoacrylic acid + Alkyl sulfenate  (cytosol)
   Genes: A1WK_RS04920 or WP_001295517.1

2. Adenosine phosphosulfate reductase (Menaquinol), EC 1.8.4.8
   Menaquinol 8 + Phosphoadenosine phosphosulfate -> 2 proton + Menaquinone 8 + adenosine 3,5-bismonophosphate(4-) + Sulfite  (cytosol)
   Genes: 1182699.3.3859_12.peg

3. sulfite reductase (NADPH2), EC 1.8.1.2
   5 proton + 3 Nicotinamide adenine dinucleotide phosphate - reduced + Sulfite -> 3 Water + Hydrogen sulfide + 3 Nicotinamide adenine dinucleotide phosphate  (cytosol)
   Genes: 1182699.3.3860_14.peg or 1182699.3.3861_15.peg

4. Thiosulfate thiol sulfurtransferase
   2 Reduced glutathione + thiosulfate(2-) <-> Oxidized glutathione + Hydrogen sulfide + Sulfite  (cytosol)
   Genes: WP_000577988.1
   MetaNetX MNXR84885

5. Thiosulfate Sulfurtransferase, EC 2.8.1.1
   hydrogen cyanide + thiosulfate(2-) <-> proton + Sulfite + thiocyanate  (cytosol)
   Genes: A1WK_RS02765
   MetaNetX MNXR68599

6. thiol-containing-reductant:hydroperoxide oxidoreductase
   2 Aryl thiol + Hydroperoxide <-> Water + alcohol + Oxidized thiol-containing reductant (R-S-S-R)  (cytosol)
   Genes: WP_001068682.1

7. S-Methyl-3-phospho-1-thio-D-glycerate phosphohydrolase
   Water + S-Methyl-3-phospho-1-thio-D-glycerate <-> proton + S-Methyl-1-thio-D-glycerate + hydrogenphosphate  (cytosol)
   Genes: A1WK_RS02970 or WP_000032691.1

8. Sulfoacetaldehyde acetyltransferase, EC 2.3.3.15
   hydrogenphosphate + Sulfoacetaldehyde -> Acetyl phosphate + proton + Sulfite  (cytosol)
   Genes: WP_001285909.1 or A1WK_RS19015

9. Sulfate adenyltransferase, EC 2.7.7.4
   ATP + GTP + Water + sulfate -> 5-adenylyl sulfate(2-) + GDP + hydrogenphosphate + Diphosphate  (cytosol)
   Genes: A1WK_RS06240 and (A1WK_RS06235 or WP_000372108.1)
   MetaNetX MNXR69878

10. Taurine dioxygenase, EC 1.14.11.17
   2-Oxoglutarate + O2 + Taurine -> Aminoacetaldehyde + Carbon dioxide + proton + Sulfite + Succinate  (cytosol)
   Genes: A1WK_RS22560 or A1WK_RS18860
   MetaNetX MNXR69939

11. FMN-dependent monooxygenase taurine
   Reduced FMN + O2 + Taurine -> Aminoacetaldehyde + FMN + Water + proton + Sulfite  (cytosol)
   Genes: WP_000055965.1 or A1WK_RS15985
   MetaNetX MNXR82821

12. AMP,sulfite:thioredoxin-disulfide oxidoreductase(adenosine-5-phosphosulfate-forming), EC 1.8.4.10
   Water + Phosphoadenosine phosphosulfate + Reduced thioredoxin -> AMP + 2 proton + hydrogenphosphate + Sulfite + Oxidized thioredoxin  (cytosol)
   Genes: unknown gene and A1WK_RS06175
   MetaNetX MNXR81713

13. Thioredoxin reductase (EC 1.8.1.9)
   proton + Nicotinamide adenine dinucleotide phosphate - reduced + Oxidized thioredoxin <-> Nicotinamide adenine dinucleotide phosphate + Reduced thioredoxin  (cytosol)
   Genes: A1WK_RS16220 or WP_000537403.1
   MetaNetX MNXR84310

Genes: A1WK_RS04920, WP_001295517.1, 1182699.3.3859_12.peg, WP_001068682.1, A1WK_RS02970, WP_000032691.1, A1WK_RS06175, WP_001285909.1, A1WK_RS19015, A1WK_RS06240, A1WK_RS06235, WP_000372108.1, 1182699.3.3860_14.peg, 1182699.3.3861_15.peg, A1WK_RS22560, A1WK_RS18860, WP_000055965.1, A1WK_RS15985, A1WK_RS02765, A1WK_RS16220, WP_000537403.1, WP_000577988.1

Subsystem: Sulfur metabolism